Atrazine degradation in Planktothrix agardhii
Subsystem of Planktothrix_agardhii_NIVA-CYA_56_3_net_KBase_model (jackmeersman/ComputationalBiologyResearch), a genome-scale metabolic model of Planktothrix agardhii. It holds 4 reactions and 3 genes.
The model file names no subsystems; reactions are grouped by the subsystem or pathway that their identifiers have in BiGG, VMH, KEGG or MetaCyc, so a group may be only a fragment of its pathway.

reaction | equation | compartment | EC | gene rule | PMID
rxn04779_c0: rxn04779 | H2O + H+ + Cyromazine ⇌ NH3 + N-Cyclopropylammeline | cytosol_0 | 3.5.4.- | kb|g.215753.CDS.850 | -
rxn04780_c0: rxn04780 | H2O + H+ + N-Cyclopropylammeline ⇌ NH3 + N-Cyclopropylammelide | cytosol_0 | 3.5.4.- | kb|g.215753.CDS.850 | -
rxn04781_c0: rxn04781 | H2O + H+ + N-Cyclopropylammelide ⇌ Cyanuric acid + Cyclopropylamine | cytosol_0 | 3.5.4.- | kb|g.215753.CDS.850 | -
rxn03849_c0: biuret amidohydrolase | H2O + Biuret ⇌ NH3 + Allophanate | cytosol_0 | 3.5.1.84 | kb|g.215753.CDS.2464 or kb|g.215753.CDS.764 | -